iMM1415 (ImNotaGit/MTA): Ascorbate and Aldarate Metabolism
Organism: Mus musculus
13 reactions and 13 genes.

1. D-Glucuronolactone:NAD+ oxidoreductase, mitochondrial (GLACOm), EC 1.2.1.3
   D-glucurono-6,3-lactone + 2 H2O + NAD+ => D-Glucarate + 3 H+ + NADH  (mitochondrion)
   Genes: Aldh4a1 or Aldh2 or Aldh4a1 or Aldh1b1

2. Gluconolactonase, endoplasmic reticulum (GLNLASEer), EC 3.1.1.17, 3.1.1.25
   L-gulonate + H+ <=> L-Gulono-1,4-lactone + H2O  (endoplasmic reticulum)

3. Glucuronolactone reductase (GLRASE), EC 1.1.1.20
   L-Gulono-1,4-lactone + NADP+ <=> D-glucurono-6,3-lactone + H+ + NADPH  (cytosol)

4. D-Glucuronolactone:NAD+ oxidoreductase (GLACO), EC 1.2.1.3
   D-glucurono-6,3-lactone + 2 H2O + NAD+ => D-Glucarate + 3 H+ + NADH  (cytosol)
   Genes: Aldh9a1 or Aldh1a3 or Aldh3a2 or Aldh1a2 or Aldh3a1 or Aldh1a2 or Aldh1a1 or Aldh3b1 or Aldh1a2 or 222

5. Uronolactonase, endoplasmic reticulum (UROLACer), EC 3.1.1.19
   D-Glucuronate + H+ <=> D-glucurono-6,3-lactone + H2O  (endoplasmic reticulum)

6. Ascorbic acid oxidase (ASCBOX)
   L-Ascorbate + 2 H+ + 2 Superoxide anion => Dehydroascorbate + 2 Hydrogen peroxide  (cytosol)

7. L-Dehydroascorbate lactonohydrolase (DASCBH), EC 3.1.1.17
   Dehydroascorbate + H2O => 2,3-Dioxo-L-gulonate + H+  (cytosol)

8. 2,3-dioxo-L-gulonate decarboxylase (L-lyxonate-forming) (DOGULND1), EC 4.1.1.-
   2,3-Dioxo-L-gulonate + H2O => CO2 + L-lyxonate  (cytosol)

9. 2,3-dioxo-L-gulonate decarboxylase (L-xylonate-forming) (DOGULND2), EC 4.1.1.-
   2,3-Dioxo-L-gulonate + H2O => CO2 + L-Xylonate  (cytosol)

10. 2,3-dioxo-L-gulonate:hydrogen peroxide oxireductase (DOGULNO1)
   2,3-Dioxo-L-gulonate + Hydrogen peroxide => 2 H+ + Oxalate + L-Threonate  (cytosol)

11. 2,3-dioxo-L-gulonate:hydrogen peroxide oxireductase (DOGULNO2)
   2,3-Dioxo-L-gulonate + H2O => L-Erythrulose + H+ + Oxalate  (cytosol)

12. Dehydroascorbate reductase (DASCBR)
   Dehydroascorbate + H+ + NADPH => L-Ascorbate + NADP+  (cytosol)
   Genes: Glrx or Glrx2 or Glrx2

13. Glutathione dehydrogenase (dehydroascorbate reductase) (GTHDH), EC 1.8.5.1
   Dehydroascorbate + 2 Reduced glutathione => L-Ascorbate + Oxidized glutathione  (cytosol)

Genes: Glrx, Glrx2, Aldh9a1, Aldh1a3, Aldh3a2, Aldh1a2, Aldh3a1, Aldh1a1, Aldh3b1, 222, Aldh4a1, Aldh2, Aldh1b1